One subsystem of Path2Models BMID000000142293, a genome-scale metabolic model of Streptococcus pneumoniae gamPNI0373: 30 reactions and 40 genes.
The model assigns no subsystems; reactions are grouped by the KEGG pathway of their KEGG reaction, so a group may be only a fragment of its pathway. Arrows are two-way because the pipeline did not curate directions.

1. UDP-glucose 4-epimerase, EC 5.1.3.2
   UDP-D-glucose(2-) ⇌ UDP-alpha-D-galactose  (intracellular)
   Genes: HMPREF1038_01119 or HMPREF1038_01592 or HMPREF1038_01835
   KEGG R00291

2. UDP-glucose:alpha-D-galactose-1-phosphate uridylyltransferase, EC 2.7.7.12
   alpha-D-galactose 1-phosphate(2-) + UDP-D-glucose(2-) ⇌ alpha-D-glucose 1-phosphate(2-) + UDP-alpha-D-galactose  (intracellular)
   Genes: HMPREF1038_01821
   KEGG R00955

3. alpha-D-Glucose 1-phosphate 1,6-phosphomutase, EC 5.4.2.10, 5.4.2.2, 5.4.2.5, 5.4.2.6, 5.4.2.8
   alpha-D-glucose 6-phosphate(2-) ⇌ alpha-D-glucose 1-phosphate(2-)  (intracellular)
   Genes: HMPREF1038_01481
   KEGG R00959

4. UTP:alpha-D-glucose-1-phosphate uridylyltransferase, EC 2.7.7.9
   H(+) + diphosphate(3-) + UDP-D-glucose(2-) ⇌ H(+) + UTP (3-) + alpha-D-glucose 1-phosphate(2-)  (intracellular)
   Genes: HMPREF1038_02102
   KEGG R00289

5. ATP:alpha-D-glucose-1-phosphate adenylyltransferase, EC 2.7.7.27
   H(+) + ATP + alpha-D-glucose 1-phosphate(2-) ⇌ diphosphate(3-) + ADP-D-glucose  (intracellular)
   Genes: HMPREF1038_01056 or HMPREF1038_01057
   KEGG R00948

6. UTP:N-acetyl-alpha-D-glucosamine-1-phosphate uridylyltransferase, EC 2.7.7.23
   H(+) + diphosphate(3-) + UDP-N-acetyl-alpha-D-glucosamine(2-) ⇌ H(+) + UTP (3-) + N-acetyl-alpha-D-glucosamine 1-phosphate(2-)  (intracellular)
   Genes: HMPREF1038_01008
   KEGG R00416

7. Acetyl-CoA:D-glucosamine-1-phosphate N-acetyltransferase, EC 2.3.1.157
   H(+) + CoA + N-acetyl-alpha-D-glucosamine 1-phosphate(2-) ⇌ acetyl-CoA(4-) + alpha-D-glucosamine 1-phosphate(1-)  (intracellular)
   Genes: HMPREF1038_01008
   KEGG R05332

8. acetyl-CoA:D-glucosamine-6-phosphate N-acetyltransferase, EC 2.3.1.4
   H(+) + CoA + N-acetyl-D-glucosamine 6-phosphate ⇌ acetyl-CoA(4-) + 2-ammonio-2-deoxy-D-glucopyranose 6-phosphate(1-)  (intracellular)
   Genes: HMPREF1038_02053
   KEGG R02058

9. L-glutamine:D-fructose-6-phosphate isomerase (deaminating), EC 2.6.1.16
   L-glutamine zwitterion + beta-D-fructofuranose 6-phosphate(2-) ⇌ 2-ammonio-2-deoxy-D-glucopyranose 6-phosphate(1-) + L-glutamate  (intracellular)
   Genes: HMPREF1038_00322 or HMPREF1038_01402
   KEGG R00768

10. D-glucosamine-6-phosphate aminohydrolase (ketol isomerizing), EC 3.5.99.6
   H2O + 2-ammonio-2-deoxy-D-glucopyranose 6-phosphate(1-) ⇌ NH4(+) + beta-D-fructofuranose 6-phosphate(2-)  (intracellular)
   Genes: HMPREF1038_01402 or HMPREF1038_00322
   KEGG R00765

11. alpha-D-Glucose 6-phosphate ketol-isomerase, EC 5.3.1.9
   beta-D-fructofuranose 6-phosphate(2-) ⇌ alpha-D-glucose 6-phosphate(2-)  (intracellular)
   Genes: HMPREF1038_02080
   KEGG R02740

12. Protein-N(pai)-phosphohistidine:sugar N(pai)-phosphotransferase, EC 2.7.1.69
   2 H(+) + alpha-D-glucose 6-phosphate(2-) + Protein histidine ⇌ D-glucopyranose + Protein N(pi)-phospho-L-histidine  (intracellular)
   Genes: HMPREF1038_00770 or HMPREF1038_01666
   KEGG R02738

13. Protein-N(pai)-phosphohistidine:sugar N(pai)-phosphotransferase, EC 2.7.1.69
   2 H(+) + D-mannopyranose 6-phosphate(2-) + Protein histidine ⇌ D-mannopyranose + Protein N(pi)-phospho-L-histidine  (intracellular)
   Genes: HMPREF1038_00125 or HMPREF1038_00126 or HMPREF1038_00127 or HMPREF1038_00128 or HMPREF1038_00337 or HMPREF1038_00338 or HMPREF1038_00339 or HMPREF1038_02171 or HMPREF1038_02172 or HMPREF1038_02173 or HMPREF1038_02174
   KEGG R02630

14. Protein-N(pai)-phosphohistidine:sugar N(pai)-phosphotransferase, EC 2.7.1.69
   2 H(+) + N-acetyl-beta-muramate 6-phosphate + Protein histidine ⇌ N-acetylmuramate + Protein N(pi)-phospho-L-histidine  (intracellular)
   Genes: HMPREF1038_00770
   KEGG R08559

15. ATP:D-mannose 6-phosphotransferase, EC 2.7.1.1, 2.7.1.7
   H(+) + D-mannopyranose 6-phosphate(2-) + ADP ⇌ D-mannopyranose + ATP  (intracellular)
   Genes: HMPREF1038_00125 or HMPREF1038_00126 or HMPREF1038_00127 or HMPREF1038_00128 or HMPREF1038_00337 or HMPREF1038_00338 or HMPREF1038_00339 or HMPREF1038_02171 or HMPREF1038_02172 or HMPREF1038_02173 or HMPREF1038_02174
   KEGG R01326

16. ATP:alpha-D-glucose 6-phosphotransferase, EC 2.7.1.1, 2.7.1.2
   H(+) + alpha-D-glucose 6-phosphate(2-) + ADP ⇌ ATP + alpha-D-glucose  (intracellular)
   Genes: HMPREF1038_00695
   KEGG R01786

17. Polyphosphate:D-glucose 6-phosphotransferase, EC 2.7.1.63
   an oligophosphate + alpha-D-glucose ⇌ an oligophosphate + alpha-D-glucose 6-phosphate(2-)  (intracellular)
   Genes: HMPREF1038_00695
   KEGG R02189

18. ATP:D-fructose 6-phosphotransferase, EC 2.7.1.1, 2.7.1.4
   H(+) + ADP + beta-D-fructofuranose 6-phosphate(2-) ⇌ beta-D-fructofuranose + ATP  (intracellular)
   Genes: HMPREF1038_01701
   KEGG R00760, R00867

19. D-mannose-6-phosphate aldose-ketose-isomerase, EC 5.3.1.8
   beta-D-fructofuranose 6-phosphate(2-) ⇌ D-mannopyranose 6-phosphate(2-)  (intracellular)
   Genes: HMPREF1038_00750
   KEGG R00772, R01819

20. N-Acetyl-D-glucosamine-6-phosphate amidohydrolase, EC 3.5.1.25
   H2O + N-acetyl-D-glucosamine 6-phosphate ⇌ acetate + 2-ammonio-2-deoxy-D-glucopyranose 6-phosphate(1-)  (intracellular)
   Genes: HMPREF1038_02053
   KEGG R02059

21. D-Glucosamine 1-phosphate 1,6-phosphomutase, EC 5.4.2.10, 5.4.2.2
   alpha-D-glucosamine 1-phosphate(1-) ⇌ 2-ammonio-2-deoxy-D-glucopyranose 6-phosphate(1-)  (intracellular)
   Genes: HMPREF1038_01545
   KEGG R02060

22. UTP:alpha-D-galactose-1-phosphate uridylyltransferase, EC 2.7.7.10
   H(+) + diphosphate(3-) + UDP-alpha-D-galactose ⇌ H(+) + UTP (3-) + alpha-D-galactose 1-phosphate(2-)  (intracellular)
   Genes: HMPREF1038_01821
   KEGG R00502

23. ATP:D-galactose 1-phosphotransferase, EC 2.7.1.6
   H(+) + alpha-D-galactose 1-phosphate(2-) + ADP ⇌ ATP + D-galactopyranose  (intracellular)
   Genes: HMPREF1038_01822
   KEGG R01092

24. Phosphoenolpyruvate:UDP-N-acetyl-D-glucosamine 1-carboxyvinyl-transferase, EC 2.5.1.7
   UDP-N-acetyl-alpha-D-glucosamine(2-) + phosphoenolpyruvate ⇌ UDP-N-acetyl-3-O-(1-carboxylatovinyl)-alpha-D-glucosamine + phosphate  (intracellular)
   Genes: HMPREF1038_01099 or HMPREF1038_01947
   KEGG R00660

25. UDP-N-acetylmuramate:NADP+ oxidoreductase, EC 1.1.1.158
   H(+) + NADH(2-) + UDP-N-acetyl-3-O-(1-carboxylatovinyl)-alpha-D-glucosamine ⇌ UDP-N-acetyl-alpha-D-muramate + NAD(+)  (intracellular)
   Genes: HMPREF1038_01378
   KEGG R03191

26. UDP-glucose:NAD+ 6-oxidoreductase, EC 1.1.1.22
   H2O + UDP-D-glucose(2-) + 2 NAD(+) ⇌ 3 H(+) + 2 NADH(2-) + UDP-alpha-D-glucuronate(3-)  (intracellular)
   Genes: HMPREF1038_00215 or HMPREF1038_00406
   KEGG R00286

27. UDP-N-acetylmuramate:NADP+ oxidoreductase, EC 1.1.1.158
   H(+) + UDP-N-acetyl-3-O-(1-carboxylatovinyl)-alpha-D-glucosamine + NADPH ⇌ NADP(+) + UDP-N-acetyl-alpha-D-muramate  (intracellular)
   Genes: HMPREF1038_01378
   KEGG R03192

28. N-Acetyl-D-glucosamine 6-phosphate 2-epimerase, EC 5.1.3.9
   N-acetyl-D-glucosamine 6-phosphate ⇌ N-acetyl-D-mannosamine-6-phosphate  (intracellular)
   Genes: HMPREF1038_01326 or HMPREF1038_01667
   KEGG R02087

29. chitobiose N-acetylglucosaminohydrolase, EC 3.2.1.52
   N,N'-diacetylchitobiose + H2O ⇌ 2 N-acetyl-D-glucosamine  (intracellular)
   Genes: HMPREF1038_00122
   KEGG R00022, R06141

30. D-Mannitol:NAD+ 2-oxidoreductase, EC 4.1.3.3
   pyruvate + N-acetyl-alpha-D-mannosamine ⇌ N-acetylneuraminate  (intracellular)
   Genes: HMPREF1038_01658
   KEGG R01811

Genes: HMPREF1038_00770, HMPREF1038_01666, HMPREF1038_02080, HMPREF1038_01481, HMPREF1038_00695, HMPREF1038_02102, HMPREF1038_00215, HMPREF1038_00406, HMPREF1038_00125, HMPREF1038_00126, HMPREF1038_00127, HMPREF1038_00128, HMPREF1038_00337, HMPREF1038_00338, HMPREF1038_00339, HMPREF1038_02171, HMPREF1038_02172, HMPREF1038_02173, HMPREF1038_02174, HMPREF1038_01701, HMPREF1038_00750, HMPREF1038_01119, HMPREF1038_01592, HMPREF1038_01835, HMPREF1038_01821, HMPREF1038_01822, HMPREF1038_00322, HMPREF1038_01402, HMPREF1038_01056, HMPREF1038_01057, HMPREF1038_01008, HMPREF1038_02053, HMPREF1038_01545, HMPREF1038_01099, HMPREF1038_01947, HMPREF1038_01378, HMPREF1038_01326, HMPREF1038_01667, HMPREF1038_00122, HMPREF1038_01658

Subsystem: Amino sugar and nucleotide sugar metabolism